One subsystem of SRR9206479.asm1 (Gibbons-Lab/2021_microbiome_course_data), a genome-scale metabolic model of an organism or community that the file does not name: 3 reactions and 2 genes.
The model file names no subsystems; reactions are grouped by the subsystem or pathway that their identifiers have in BiGG, VMH, KEGG or MetaCyc, so a group may be only a fragment of its pathway.

1. ARNO
   L-Arogenate + NAD+ -> CO2 + H+ + NADH + L-Tyrosine  (cytosol)
   Genes: k141_17_11

2. Quinate dehydrogenase  NADP
   NADP+ + Quinate <-> 3-Dehydroquinate + H+ + NADPH  (cytosol)
   Genes: k141_31_40

3. Anthranilate synthase 2, EC 4.1.3.27
   Chorismate + Ammonium -> Anthranilate + H2O + H+ + Pyruvate  (cytosol)

Genes: k141_17_11, k141_31_40

Subsystem: Phenylalanine, tyrosine and tryptophan biosynthesis